C_acetobutylicum (DriesClose/Validation-PaRMMoSaHN): PWY-8189
Organism: an organism or community that the file does not name
4 reactions and 3 genes.

1. L-Alanine:2-oxoglutarate aminotransferase, EC 2.6.1.2
   2-Oxoglutarate + L-Alanine <-> Pyruvate + L-Glutamate  (cytosol)
   Genes: BCPNCO_02110 or BCPNCO_12185

2. pyruvate ferredoxin oxidoreductase, EC 1.2.7.1, 1.2.7.2
   H+ + CO2 + Acetyl-CoA + 2 Reducedferredoxin <-> Pyruvate + CoA + 2 Oxidizedferredoxin  (cytosol)
   Genes: BCPNCO_12770

3. PDH2, EC 1.2.7.1, 1.2.7.2
   2 H+ + Pyruvate + CoA + FMN -> CO2 + Acetyl-CoA + FMNH2  (cytosol)
   Genes: BCPNCO_12770

4. 2-oxobutanoate:ferredoxin 2-oxidoreductase (CoA-propionylating), EC 1.2.7.1, 1.2.7.2
   CoA + 2-Oxobutyrate + 2 Oxidizedferredoxin -> H+ + CO2 + Propionyl-CoA + 2 Reducedferredoxin  (cytosol)